One subsystem of AGORA2 Escherichia coli O104 H4 str 09 7901, a genome-scale metabolic model of Escherichia coli O104 H4 str 09 7901, version 2.01: 1160 reactions (part 4 of 5).

693. Glucuronate transport in via proton symport Ketoprofen Glucuronide, periplasmatic
   H+ [periplasm] + Ketoprofen Glucuronide [periplasm] -> H+ [cytosol] + Ketoprofen Glucuronide [cytosol]

694. beta-glucuronidase reaction product export Ketoprofen (2-(3-Benzoylphenyl)Propionic Acid), periplasmatic
   Ketoprofen (2-(3-Benzoylphenyl)Propionic Acid) [cytosol] -> Ketoprofen (2-(3-Benzoylphenyl)Propionic Acid) [periplasm]

695. Ketoprofen (2-(3-Benzoylphenyl)Propionic Acid) diffusion extracellular to periplasm
   Ketoprofen (2-(3-Benzoylphenyl)Propionic Acid) [extracellular space] <-> Ketoprofen (2-(3-Benzoylphenyl)Propionic Acid) [periplasm]

696. potassium diffusion extracellular to periplasm
   potassium [extracellular space] <-> potassium [periplasm]

697. potassium transport via uniport reversible (facilitated diffusion), periplasmatic
   potassium [periplasm] <-> potassium [cytosol]

698. potassium proton antiporter irreversible, periplasmatic
   H+ [periplasm] + potassium [cytosol] -> H+ [cytosol] + potassium [periplasm]

699. Lactulose diffusion extracellular to periplasm
   Lactulose [extracellular space] <-> Lactulose [periplasm]

700. Lactulose transport via proton symport, periplasmatic
   H+ [periplasm] + Lactulose [periplasm] <-> H+ [cytosol] + Lactulose [cytosol]

701. D-lactate diffusion extracellular to periplasm
   D-lactate [extracellular space] <-> D-lactate [periplasm]

702. D-Lactate Transport via Proton Symport, periplasmatic
   H+ [periplasm] + D-lactate [periplasm] <-> H+ [cytosol] + D-lactate [cytosol]

703. L-lactate diffusion extracellular to periplasm
   L-lactate [extracellular space] <-> L-lactate [periplasm]

704. L-Lactate Reversible Transport via Proton Symport, periplasmatic
   H+ [periplasm] + L-lactate [periplasm] <-> H+ [cytosol] + L-lactate [cytosol]

705. Lactose diffusion extracellular to periplasm
   Lactose [extracellular space] <-> Lactose [periplasm]

706. lactose transport via ABC system (import), periplasmatic
   ATP [cytosol] + H2O [cytosol] + Lactose [periplasm] -> ADP [cytosol] + H+ [cytosol] + Lactose [cytosol] + phosphate [cytosol]

707. Lactose transport via proton symport, periplasmatic
   H+ [periplasm] + Lactose [periplasm] <-> H+ [cytosol] + Lactose [cytosol]

708. L-cysteate(1-) diffusion extracellular to periplasm
   L-cysteate(1-) [extracellular space] <-> L-cysteate(1-) [periplasm]

709. L-cysteate transport via ABC system, periplasmatic
   L-cysteate(1-) [periplasm] + ATP [cytosol] + H2O [cytosol] -> L-cysteate(1-) [cytosol] + ADP [cytosol] + H+ [cytosol] + phosphate [cytosol]

710. L-leucine diffusion extracellular to periplasm
   L-leucine [extracellular space] <-> L-leucine [periplasm]

711. L-leucine transport via ABC system, periplasmatic
   ATP [cytosol] + H2O [cytosol] + L-leucine [periplasm] -> ADP [cytosol] + H+ [cytosol] + L-leucine [cytosol] + phosphate [cytosol]

712. L-leucine reversible transport via proton symport, periplasmatic
   H+ [periplasm] + L-leucine [periplasm] <-> H+ [cytosol] + L-leucine [cytosol]

713. Transport of L-Leucine via Sodium Symport, periplasmatic
   L-leucine [periplasm] + Sodium [periplasm] -> L-leucine [cytosol] + Sodium [cytosol]

714. beta-glucuronidase reaction product export Losartan-E3174/ losartan-M6, periplasmatic
   Losartan-E3174/ losartan-M6 [cytosol] -> Losartan-E3174/ losartan-M6 [periplasm]

715. Losartan-E3174/ losartan-M6 diffusion extracellular to periplasm
   Losartan-E3174/ losartan-M6 [extracellular space] <-> Losartan-E3174/ losartan-M6 [periplasm]

716. Losartan-N1-glucuronide diffusion extracellular to periplasm
   Losartan-N1-glucuronide [extracellular space] <-> Losartan-N1-glucuronide [periplasm]

717. Glucuronate transport in via proton symport Losartan-N1-glucuronide, periplasmatic
   H+ [periplasm] + Losartan-N1-glucuronide [periplasm] -> H+ [cytosol] + Losartan-N1-glucuronide [cytosol]

718. Losartan-M4 (glucuronide derivative) diffusion extracellular to periplasm
   Losartan-M4 (glucuronide derivative) [extracellular space] <-> Losartan-M4 (glucuronide derivative) [periplasm]

719. Glucuronate transport in via proton symport Losartan-M4 (glucuronide derivative), periplasmatic
   H+ [periplasm] + Losartan-M4 (glucuronide derivative) [periplasm] -> H+ [cytosol] + Losartan-M4 (glucuronide derivative) [cytosol]

720. Losartan-N2-glucuronide / Losartan-M7 diffusion extracellular to periplasm
   Losartan-N2-glucuronide / Losartan-M7 [extracellular space] <-> Losartan-N2-glucuronide / Losartan-M7 [periplasm]

721. Glucuronate transport in via proton symport Losartan-N2-glucuronide / Losartan-M7, periplasmatic
   H+ [periplasm] + Losartan-N2-glucuronide / Losartan-M7 [periplasm] -> H+ [cytosol] + Losartan-N2-glucuronide / Losartan-M7 [cytosol]

722. beta-glucuronidase reaction product export Losartan, periplasmatic
   Losartan [cytosol] -> Losartan [periplasm]

723. Losartan diffusion extracellular to periplasm
   Losartan [extracellular space] <-> Losartan [periplasm]

724. Glycodeoxycholic Acid diffusion extracellular to periplasm
   Glycodeoxycholic Acid [extracellular space] <-> Glycodeoxycholic Acid [periplasm]

725. Maltohexaose diffusion extracellular to periplasm
   Maltohexaose [extracellular space] <-> Maltohexaose [periplasm]

726. maltohexaose transport via ABC system, periplasmatic
   ATP [cytosol] + H2O [cytosol] + Maltohexaose [periplasm] -> ADP [cytosol] + H+ [cytosol] + Maltohexaose [cytosol] + phosphate [cytosol]

727. maltotriose diffusion extracellular to periplasm
   maltotriose [extracellular space] <-> maltotriose [periplasm]

728. Maltotriose transport via ABC system, periplasmatic, EC 3.6.3
   ATP [cytosol] + H2O [cytosol] + maltotriose [periplasm] -> ADP [cytosol] + H+ [cytosol] + maltotriose [cytosol] + phosphate [cytosol]

729. Maltose diffusion extracellular to periplasm
   Maltose [extracellular space] <-> Maltose [periplasm]

730. maltose transport via ABC system, periplasmatic, EC 3.6.3.19
   ATP [cytosol] + H2O [cytosol] + Maltose [periplasm] -> ADP [cytosol] + H+ [cytosol] + Maltose [cytosol] + phosphate [cytosol]

731. maltose transport via PEP:Pyr PTS, periplasmatic
   Maltose [periplasm] + Phosphoenolpyruvate [cytosol] -> Maltose 6-phosphate [cytosol] + Pyruvate [cytosol]

732. (S)-malate(2-) diffusion extracellular to periplasm
   L-malate [extracellular space] <-> L-malate [periplasm]

733. Malate transport via proton symport (2 H), periplasmatic
   2 H+ [periplasm] + L-malate [periplasm] -> 2 H+ [cytosol] + L-malate [cytosol]

734. L-malate reversible transport via proton symport, periplasmatic
   H+ [periplasm] + L-malate [periplasm] <-> H+ [cytosol] + L-malate [cytosol]

735. D-Mannose 6-phosphate diffusion extracellular to periplasm
   D-Mannose 6-phosphate [extracellular space] <-> D-Mannose 6-phosphate [periplasm]

736. Mannose-6-phosphate transport via phosphate antiport, periplasmatic
   D-Mannose 6-phosphate [periplasm] + 2 phosphate [cytosol] -> D-Mannose 6-phosphate [cytosol] + 2 phosphate [periplasm]

737. mannotriose (beta-1,4) diffusion extracellular to periplasm
   mannotriose (beta-1,4) [extracellular space] <-> mannotriose (beta-1,4) [periplasm]

738. mannotriose transport via ABC transporter, periplasmatic
   ATP [cytosol] + H2O [cytosol] + mannotriose (beta-1,4) [periplasm] -> ADP [cytosol] + H+ [cytosol] + mannotriose (beta-1,4) [cytosol] + phosphate [cytosol]

739. D-Mannose diffusion extracellular to periplasm
   D-Mannose [extracellular space] <-> D-Mannose [periplasm]

740. mannose transport via ABC transporter, periplasmatic
   ATP [cytosol] + H2O [cytosol] + D-Mannose [periplasm] -> ADP [cytosol] + H+ [cytosol] + D-Mannose [cytosol] + phosphate [cytosol]

741. D-mannose transport via PEP:Pyr PTS, periplasmatic
   D-Mannose [periplasm] + Phosphoenolpyruvate [cytosol] -> D-Mannose 6-phosphate [cytosol] + Pyruvate [cytosol]

742. Midazolam-Glucuronide diffusion extracellular to periplasm
   Midazolam-Glucuronide [extracellular space] <-> Midazolam-Glucuronide [periplasm]

743. Glucuronate transport in via proton symport Midazolam-glucuronide, periplasmatic
   H+ [periplasm] + Midazolam-Glucuronide [periplasm] -> H+ [cytosol] + Midazolam-Glucuronide [cytosol]

744. Midazolam Glucuronide diffusion extracellular to periplasm
   Midazolam Glucuronide [extracellular space] <-> Midazolam Glucuronide [periplasm]

745. Glucuronate transport in via proton symport Midazolam Glucuronide, periplasmatic
   H+ [periplasm] + Midazolam Glucuronide [periplasm] -> H+ [cytosol] + Midazolam Glucuronide [cytosol]

746. beta-glucuronidase reaction product export Midazolam, periplasmatic
   Midazolam [cytosol] -> Midazolam [periplasm]

747. Midazolam diffusion extracellular to periplasm
   Midazolam [extracellular space] <-> Midazolam [periplasm]

748. Melibiose diffusion extracellular to periplasm
   Melibiose [extracellular space] <-> Melibiose [periplasm]

749. Melibiose transport in via symport, reversible, periplasmatic
   H+ [periplasm] + Melibiose [periplasm] <-> H+ [cytosol] + Melibiose [cytosol]

750. methanol diffusion extracellular to periplasm
   methanol [extracellular space] <-> methanol [periplasm]

751. Methanol Diffusion, periplasmatic
   methanol [periplasm] <-> methanol [cytosol]

752. L-methionyl-L-alanine diffusion extracellular to periplasm
   L-methionyl-L-alanine [extracellular space] <-> L-methionyl-L-alanine [periplasm]

753. L-methionyl-L-alanine transport via ABC system, periplasmatic
   ATP [cytosol] + H2O [cytosol] + L-methionyl-L-alanine [periplasm] -> ADP [cytosol] + H+ [cytosol] + L-methionyl-L-alanine [cytosol] + phosphate [cytosol]

754. L-methionine-R-sulfoxide diffusion extracellular to periplasm
   L-methionine-R-sulfoxide [extracellular space] <-> L-methionine-R-sulfoxide [periplasm]

755. L-methionine R-oxide transport via ABC system, periplasmatic
   ATP [cytosol] + H2O [cytosol] + L-methionine-R-sulfoxide [periplasm] -> ADP [cytosol] + H+ [cytosol] + L-methionine-R-sulfoxide [cytosol] + phosphate [cytosol]

756. L-Methionine Sulfoxide diffusion extracellular to periplasm
   L-Methionine Sulfoxide [extracellular space] <-> L-Methionine Sulfoxide [periplasm]

757. L-methionine S-oxide transport via ABC system, periplasmatic
   ATP [cytosol] + H2O [cytosol] + L-Methionine Sulfoxide [periplasm] -> ADP [cytosol] + H+ [cytosol] + L-Methionine Sulfoxide [cytosol] + phosphate [cytosol]

758. D-Methionine diffusion extracellular to periplasm
   D-Methionine [extracellular space] <-> D-Methionine [periplasm]

759. D-methionine transport via ABC system, periplasmatic
   ATP [cytosol] + H2O [cytosol] + D-Methionine [periplasm] -> ADP [cytosol] + H+ [cytosol] + D-Methionine [cytosol] + phosphate [cytosol]

760. L-methionine diffusion extracellular to periplasm
   L-methionine [extracellular space] <-> L-methionine [periplasm]

761. magnesium diffusion extracellular to periplasm
   magnesium [extracellular space] <-> magnesium [periplasm]

762. magnesium transport via ABC system, periplasmatic
   ATP [cytosol] + H2O [cytosol] + magnesium [periplasm] -> ADP [cytosol] + H+ [cytosol] + magnesium [cytosol] + phosphate [cytosol]

763. magnesium transport in/out via permease (no H+), periplasmatic
   magnesium [cytosol] <-> magnesium [periplasm]

764. Misonidazole Glucuronide diffusion extracellular to periplasm
   Misonidazole Glucuronide [extracellular space] <-> Misonidazole Glucuronide [periplasm]

765. Glucuronate transport in via proton symport Misonidazole Glucuronide, periplasmatic
   H+ [periplasm] + Misonidazole Glucuronide [periplasm] -> H+ [cytosol] + Misonidazole Glucuronide [cytosol]

766. beta-glucuronidase reaction product export Misonidazole, periplasmatic
   Misonidazole [cytosol] -> Misonidazole [periplasm]

767. Misonidazole diffusion extracellular to periplasm
   Misonidazole [extracellular space] <-> Misonidazole [periplasm]

768. Menaquinone Secretion/ Uptake (Menaquinone 8), periplasmatic
   Menaquinone 8 [cytosol] <-> Menaquinone 8 [periplasm]

769. Menaquinone 8 diffusion extracellular to periplasm
   Menaquinone 8 [extracellular space] <-> Menaquinone 8 [periplasm]

770. Mn2+ diffusion extracellular to periplasm
   Mn2+ [extracellular space] <-> Mn2+ [periplasm]

771. manganese transport via ABC system, periplasmatic
   ATP [cytosol] + H2O [cytosol] + Mn2+ [periplasm] -> ADP [cytosol] + H+ [cytosol] + Mn2+ [cytosol] + phosphate [cytosol]

772. manganese transport in via proton symport, periplasmatic
   H+ [periplasm] + Mn2+ [periplasm] -> H+ [cytosol] + Mn2+ [cytosol]

773. D-Mannitol diffusion extracellular to periplasm
   D-Mannitol [extracellular space] <-> D-Mannitol [periplasm]

774. mannitol transport via PEP:Pyr PTS, periplasmatic
   D-Mannitol [periplasm] + Phosphoenolpyruvate [cytosol] -> D-Mannitol 1-phosphate [cytosol] + Pyruvate [cytosol]

775. 3-(n-Morpholino)Propanesulfonic Acid diffusion extracellular to periplasm
   3-(n-Morpholino)Propanesulfonic Acid [extracellular space] <-> 3-(n-Morpholino)Propanesulfonic Acid [periplasm]

776. MOPS transport via ABC system, periplasmatic
   ATP [cytosol] + H2O [cytosol] + 3-(n-Morpholino)Propanesulfonic Acid [periplasm] -> ADP [cytosol] + H+ [cytosol] + 3-(n-Morpholino)Propanesulfonic Acid [cytosol] + phosphate [cytosol]

777. Menaquinone 7 secretion, periplasmatic
   Menaquinone 7 [cytosol] -> Menaquinone 7 [periplasm]

778. Menaquinone 7 diffusion extracellular to periplasm
   Menaquinone 7 [extracellular space] <-> Menaquinone 7 [periplasm]

779. Morphine 3-Glucuronide diffusion extracellular to periplasm
   Morphine 3-Glucuronide [extracellular space] <-> Morphine 3-Glucuronide [periplasm]

780. Glucuronate transport in via proton symport Morphine 3-Glucuronide, periplasmatic
   H+ [periplasm] + Morphine 3-Glucuronide [periplasm] -> H+ [cytosol] + Morphine 3-Glucuronide [cytosol]

781. Morphine 6-Glucuronide diffusion extracellular to periplasm
   Morphine 6-Glucuronide [extracellular space] <-> Morphine 6-Glucuronide [periplasm]

782. Glucuronate transport in via proton symport Morphine 6-Glucuronide, periplasmatic
   H+ [periplasm] + Morphine 6-Glucuronide [periplasm] -> H+ [cytosol] + Morphine 6-Glucuronide [cytosol]

783. beta-glucuronidase reaction product export Morphine, periplasmatic
   Morphine [cytosol] -> Morphine [periplasm]

784. Morphine diffusion extracellular to periplasm
   Morphine [extracellular space] <-> Morphine [periplasm]

785. methanesulfonate diffusion extracellular to periplasm
   methanesulfonate [extracellular space] <-> methanesulfonate [periplasm]

786. methanesulfonate transport via ABC system (periplasm), periplasmatic
   ATP [cytosol] + H2O [cytosol] + methanesulfonate [periplasm] -> ADP [cytosol] + H+ [cytosol] + methanesulfonate [cytosol] + phosphate [cytosol]

787. Transport of Thf, Extracellular , periplasmatic
   5-Methyltetrahydrofolate [cytosol] -> 5-Methyltetrahydrofolate [periplasm]

788. Metronidazole Beta-D-Glucuronide diffusion extracellular to periplasm
   Metronidazole Beta-D-Glucuronide [extracellular space] <-> Metronidazole Beta-D-Glucuronide [periplasm]

789. Glucuronate transport in via proton symport Metronidazole Beta-D-Glucuronide, periplasmatic
   H+ [periplasm] + Metronidazole Beta-D-Glucuronide [periplasm] -> H+ [cytosol] + Metronidazole Beta-D-Glucuronide [cytosol]

790. beta-glucuronidase reaction product export Metronidazole, periplasmatic
   Metronidazole [cytosol] -> Metronidazole [periplasm]

791. Metronidazole diffusion extracellular to periplasm
   Metronidazole [extracellular space] <-> Metronidazole [periplasm]

792. Sodium diffusion extracellular to periplasm
   Sodium [extracellular space] <-> Sodium [periplasm]

793. Nicotinic acid transport by proton symport reversible, periplasmatic
   H+ [cytosol] + Nicotinate [cytosol] <-> H+ [periplasm] + Nicotinate [periplasm]

794. Nicotinate diffusion extracellular to periplasm
   Nicotinate [extracellular space] <-> Nicotinate [periplasm]

795. Sodium Proton Antiporter (H:Na Is 1:1), periplasmatic
   H+ [periplasm] + Sodium [cytosol] <-> H+ [cytosol] + Sodium [periplasm]

796. Nicotinamide transport by proton symport reversible, periplasmatic
   H+ [cytosol] + Nicotinamide [cytosol] <-> H+ [periplasm] + Nicotinamide [periplasm]

797. Nicotinamide diffusion extracellular to periplasm
   Nicotinamide [extracellular space] <-> Nicotinamide [periplasm]

798. Nitrosochloramphenicol diffusion extracellular to periplasm
   Nitrosochloramphenicol [extracellular space] <-> Nitrosochloramphenicol [periplasm]

799. Transport of Ammonium ion, periplasmatic
   Ammonium [periplasm] <-> Ammonium [cytosol]

800. Ammonium diffusion extracellular to periplasm
   Ammonium [extracellular space] <-> Ammonium [periplasm]

801. NMN diffusion extracellular to periplasm
   NMN [extracellular space] <-> NMN [periplasm]

802. NMN permease, periplasmatic
   NMN [periplasm] -> NMN [cytosol]

803. Nitrite diffusion extracellular to periplasm
   Nitrite [extracellular space] <-> Nitrite [periplasm]

804. nitrite transport in via proton symport, irreversible, periplasmatic
   H+ [periplasm] + Nitrite [periplasm] -> H+ [cytosol] + Nitrite [cytosol]

805. nitrate transport in via nitrite antiport, periplasmatic
   Nitrite [cytosol] + Nitrate [periplasm] -> Nitrite [periplasm] + Nitrate [cytosol]

806. Nitrate diffusion extracellular to periplasm
   Nitrate [extracellular space] <-> Nitrate [periplasm]

807. nitrate transport via ABC system, periplasmatic, EC 3.6.3.26
   ATP [cytosol] + H2O [cytosol] + Nitrate [periplasm] -> ADP [cytosol] + H+ [cytosol] + Nitrate [cytosol] + phosphate [cytosol]

808. nitrate transport in via proton symport, periplasmatic
   H+ [periplasm] + Nitrate [periplasm] -> H+ [cytosol] + Nitrate [cytosol]

809. Nisoldipine (M5) Glucuronide diffusion extracellular to periplasm
   Nisoldipine (M5) Glucuronide [extracellular space] <-> Nisoldipine (M5) Glucuronide [periplasm]

810. Glucuronate transport in via proton symport Nisoldipine (M5) Glucuronide, periplasmatic
   H+ [periplasm] + Nisoldipine (M5) Glucuronide [periplasm] -> H+ [cytosol] + Nisoldipine (M5) Glucuronide [cytosol]

811. beta-glucuronidase reaction product export Nisoldipine (M5), periplasmatic
   Nisoldipine (M5) [cytosol] -> Nisoldipine (M5) [periplasm]

812. Nisoldipine (M5) diffusion extracellular to periplasm
   Nisoldipine (M5) [extracellular space] <-> Nisoldipine (M5) [periplasm]

813. Norverapamil Glucuronide diffusion extracellular to periplasm
   Norverapamil Glucuronide [extracellular space] <-> Norverapamil Glucuronide [periplasm]

814. Glucuronate transport in via proton symport Norverapamil Glucuronide, periplasmatic
   H+ [periplasm] + Norverapamil Glucuronide [periplasm] -> H+ [cytosol] + Norverapamil Glucuronide [cytosol]

815. Norverapamil diffusion extracellular to periplasm
   Norverapamil [extracellular space] <-> Norverapamil [periplasm]

816. Nitrazepam, Benzalin, Neozepam diffusion extracellular to periplasm
   Nitrazepam, Benzalin, Neozepam [extracellular space] <-> Nitrazepam, Benzalin, Neozepam [periplasm]

817. N-Hydroxylated Phenacetin Glucuronide diffusion extracellular to periplasm
   N-Hydroxylated Phenacetin Glucuronide [extracellular space] <-> N-Hydroxylated Phenacetin Glucuronide [periplasm]

818. Glucuronate transport in via proton symport N-Hydroxylated Phenacetin Glucuronide, periplasmatic
   N-Hydroxylated Phenacetin Glucuronide [periplasm] + H+ [periplasm] -> N-Hydroxylated Phenacetin Glucuronide [cytosol] + H+ [cytosol]

819. beta-glucuronidase reaction product export N-Hydroxylated Phenacetin, periplasmatic
   N-Hydroxylated Phenacetin [cytosol] -> N-Hydroxylated Phenacetin [periplasm]

820. N-Hydroxylated Phenacetin diffusion extracellular to periplasm
   N-Hydroxylated Phenacetin [extracellular space] <-> N-Hydroxylated Phenacetin [periplasm]

821. O2 transport in via diffusion, periplasmatic
   O2 [periplasm] -> O2 [cytosol]

822. O2 diffusion extracellular to periplasm
   O2 [extracellular space] <-> O2 [periplasm]

823. octadecanoate (n-C18:0) diffusion extracellular to periplasm
   octadecanoate (n-C18:0) [extracellular space] <-> octadecanoate (n-C18:0) [periplasm]

824. Octadecanoate transport via proton symport, periplasmatic
   H+ [periplasm] + octadecanoate (n-C18:0) [periplasm] -> H+ [cytosol] + octadecanoate (n-C18:0) [cytosol]

825. O-Desmethylepigalantamine Glucuronide diffusion extracellular to periplasm
   O-Desmethylepigalantamine Glucuronide [extracellular space] <-> O-Desmethylepigalantamine Glucuronide [periplasm]

826. Glucuronate transport in via proton symport O-Desmethylepigalantamine Glucuronide, periplasmatic
   H+ [periplasm] + O-Desmethylepigalantamine Glucuronide [periplasm] -> H+ [cytosol] + O-Desmethylepigalantamine Glucuronide [cytosol]

827. beta-glucuronidase reaction product export O-Desmethylepigalantamine, periplasmatic
   O-Desmethylepigalantamine [cytosol] -> O-Desmethylepigalantamine [periplasm]

828. O-Desmethylepigalantamine diffusion extracellular to periplasm
   O-Desmethylepigalantamine [extracellular space] <-> O-Desmethylepigalantamine [periplasm]

829. O-Desmethylgalantamine Glucuronide diffusion extracellular to periplasm
   O-Desmethylgalantamine Glucuronide [extracellular space] <-> O-Desmethylgalantamine Glucuronide [periplasm]

830. Glucuronate transport in via proton symport O-Desmethylgalantamine Glucuronide, periplasmatic
   H+ [periplasm] + O-Desmethylgalantamine Glucuronide [periplasm] -> H+ [cytosol] + O-Desmethylgalantamine Glucuronide [cytosol]

831. beta-glucuronidase reaction product export O-Desmethylgalantamine, periplasmatic
   O-Desmethylgalantamine [cytosol] -> O-Desmethylgalantamine [periplasm]

832. O-Desmethylgalantamine diffusion extracellular to periplasm
   O-Desmethylgalantamine [extracellular space] <-> O-Desmethylgalantamine [periplasm]

833. Etravarine Monohydroxylated Glucuronide (M7) diffusion extracellular to periplasm
   Etravarine Monohydroxylated Glucuronide (M7) [extracellular space] <-> Etravarine Monohydroxylated Glucuronide (M7) [periplasm]

834. Glucuronate transport in via proton symport Etravarine Monohydroxylated Glucuronide (M7), periplasmatic
   H+ [periplasm] + Etravarine Monohydroxylated Glucuronide (M7) [periplasm] -> H+ [cytosol] + Etravarine Monohydroxylated Glucuronide (M7) [cytosol]

835. beta-glucuronidase reaction product export Etravarine Monohydroxylated (M1  M2  M3), periplasmatic
   Etravarine Monohydroxylated (M1, M2, M3) [cytosol] -> Etravarine Monohydroxylated (M1, M2, M3) [periplasm]

836. Etravarine Monohydroxylated (M1, M2, M3) diffusion extracellular to periplasm
   Etravarine Monohydroxylated (M1, M2, M3) [extracellular space] <-> Etravarine Monohydroxylated (M1, M2, M3) [periplasm]

837. Phenobarbital O-Glucuronide diffusion extracellular to periplasm
   Phenobarbital O-Glucuronide [extracellular space] <-> Phenobarbital O-Glucuronide [periplasm]

838. Glucuronate transport in via proton symport Phenobarbital O-Glucuronide, periplasmatic
   H+ [periplasm] + Phenobarbital O-Glucuronide [periplasm] -> H+ [cytosol] + Phenobarbital O-Glucuronide [cytosol]

839. beta-glucuronidase reaction product export P-Hydroxyphenobarbital, periplasmatic
   P-Hydroxyphenobarbital [cytosol] -> P-Hydroxyphenobarbital [periplasm]

840. P-Hydroxyphenobarbital diffusion extracellular to periplasm
   P-Hydroxyphenobarbital [extracellular space] <-> P-Hydroxyphenobarbital [periplasm]

841. Oxalate secretion by diffusion, periplasmatic
   oxalate(2-) [cytosol] -> oxalate(2-) [periplasm]

842. oxalate(2-) diffusion extracellular to periplasm
   oxalate(2-) [extracellular space] <-> oxalate(2-) [periplasm]

843. phenylacetate diffusion extracellular to periplasm
   phenylacetate [extracellular space] <-> phenylacetate [periplasm]

844. phenylacetate transport in via proton symporter, periplasmatic
   H+ [periplasm] + phenylacetate [periplasm] <-> H+ [cytosol] + phenylacetate [cytosol]

845. Lead diffusion extracellular to periplasm
   Lead [extracellular space] <-> Lead [periplasm]

846. Lead (Pb+2) ABC transporter, periplasmatic
   ATP [cytosol] + H2O [cytosol] + Lead [cytosol] -> ADP [cytosol] + H+ [cytosol] + Lead [periplasm] + phosphate [cytosol]

847. p-Cresol diffusion extracellular to periplasm
   p-Cresol [extracellular space] <-> p-Cresol [periplasm]

848. p-cresol transport via proton symport, periplasmatic
   H+ [periplasm] + p-Cresol [periplasm] <-> H+ [cytosol] + p-Cresol [cytosol]

849. Protoheme diffusion extracellular to periplasm
   Protoheme [extracellular space] <-> Protoheme [periplasm]

850. Heme transport via ABC system, periplasmatic
   ATP [cytosol] + H2O [cytosol] + Protoheme [periplasm] -> ADP [cytosol] + H+ [cytosol] + Protoheme [cytosol] + phosphate [cytosol]

851. L-phenylalanine diffusion extracellular to periplasm
   L-phenylalanine [extracellular space] <-> L-phenylalanine [periplasm]

852. L-phenylalanine transport via proton symport, periplasmatic
   H+ [periplasm] + L-phenylalanine [periplasm] -> H+ [cytosol] + L-phenylalanine [cytosol]

853. Transport of L-Phenylalanine  via Diffusion, periplasmatic
   L-phenylalanine [periplasm] <-> L-phenylalanine [cytosol]

854. 3-(3-Hydroxyphenyl)Propionate Glucuronide diffusion extracellular to periplasm
   3-(3-Hydroxyphenyl)Propionate Glucuronide [extracellular space] <-> 3-(3-Hydroxyphenyl)Propionate Glucuronide [periplasm]

855. Glucuronate transport in via proton symport 3-(3-Hydroxyphenyl)Propionate Glucuronide, periplasmatic
   H+ [periplasm] + 3-(3-Hydroxyphenyl)Propionate Glucuronide [periplasm] -> H+ [cytosol] + 3-(3-Hydroxyphenyl)Propionate Glucuronide [cytosol]

856. beta-glucuronidase reaction product export 3-(3-hydroxyphenyl)propionate, periplasmatic
   p-hydroxyphenylpropionic acid [cytosol] -> p-hydroxyphenylpropionic acid [periplasm]

857. p-hydroxyphenylpropionic acid diffusion extracellular to periplasm
   p-hydroxyphenylpropionic acid [extracellular space] <-> p-hydroxyphenylpropionic acid [periplasm]

858. Phenacetin Glucuronide diffusion extracellular to periplasm
   Phenacetin Glucuronide [extracellular space] <-> Phenacetin Glucuronide [periplasm]

859. Glucuronate transport in via proton symport Phenacetin Glucuronide, periplasmatic
   H+ [periplasm] + Phenacetin Glucuronide [periplasm] -> H+ [cytosol] + Phenacetin Glucuronide [cytosol]

860. Pimelate diffusion extracellular to periplasm
   Pimelate [extracellular space] <-> Pimelate [periplasm]

861. pimelate transport via diffusion, reversible, periplasmatic
   Pimelate [periplasm] <-> Pimelate [cytosol]

862. phosphate transport via ABC system, periplasmatic
   ATP [cytosol] + H2O [cytosol] + phosphate [periplasm] -> ADP [cytosol] + H+ [cytosol] + 2 phosphate [cytosol]

863. PIt6b irreversible, periplasmatic
   H+ [periplasm] + phosphate [periplasm] -> H+ [cytosol] + phosphate [cytosol]

864. PIt7ir, periplasmatic
   3 Sodium [periplasm] + phosphate [periplasm] -> 3 Sodium [cytosol] + phosphate [cytosol]

865. hydrogenphosphate diffusion extracellular to periplasm
   phosphate [extracellular space] <-> phosphate [periplasm]

866. (R)-Pantothenate diffusion extracellular to periplasm
   (R)-Pantothenate [extracellular space] <-> (R)-Pantothenate [periplasm]

867. Pantothenate sodium symporter, periplasmatic
   Sodium [periplasm] + (R)-Pantothenate [periplasm] -> Sodium [cytosol] + (R)-Pantothenate [cytosol]

868. Propionate transport via proton symport reversible, periplasmatic
   H+ [cytosol] + Propionate [cytosol] <-> H+ [periplasm] + Propionate [periplasm]

869. propionate diffusion extracellular to periplasm
   Propionate [extracellular space] <-> Propionate [periplasm]

870. Diphosphate exporter, periplasmatic
   Diphosphate [cytosol] -> Diphosphate [periplasm]

871. Diphosphate diffusion extracellular to periplasm
   Diphosphate [extracellular space] <-> Diphosphate [periplasm]

872. Phenylpropanoate diffusion extracellular to periplasm
   Phenylpropanoate [extracellular space] <-> Phenylpropanoate [periplasm]

873. 3-phenylpropionate transport via proton symport, reversible, periplasmatic
   H+ [periplasm] + Phenylpropanoate [periplasm] <-> H+ [cytosol] + Phenylpropanoate [cytosol]

874. Probenecid Acyl Beta-D-Glucuronide diffusion extracellular to periplasm
   Probenecid Acyl Beta-D-Glucuronide [extracellular space] <-> Probenecid Acyl Beta-D-Glucuronide [periplasm]

875. Glucuronate transport in via proton symport Probenecid Acyl Beta-D-Glucuronide, periplasmatic
   H+ [periplasm] + Probenecid Acyl Beta-D-Glucuronide [periplasm] -> H+ [cytosol] + Probenecid Acyl Beta-D-Glucuronide [cytosol]

876. beta-glucuronidase reaction product export Probenecid, periplasmatic
   Probenecid [cytosol] -> Probenecid [periplasm]

877. Probenecid diffusion extracellular to periplasm
   Probenecid [extracellular space] <-> Probenecid [periplasm]

878. Prontosil Glucuronide diffusion extracellular to periplasm
   Prontosil Glucuronide [extracellular space] <-> Prontosil Glucuronide [periplasm]

879. Glucuronate transport in via proton symport Prontosil Glucuronide, periplasmatic
   H+ [periplasm] + Prontosil Glucuronide [periplasm] -> H+ [cytosol] + Prontosil Glucuronide [cytosol]

880. beta-glucuronidase reaction product export Prontosil, periplasmatic
   Prontosil [cytosol] -> Prontosil [periplasm]

881. Prontosil diffusion extracellular to periplasm
   Prontosil [extracellular space] <-> Prontosil [periplasm]

882. Propranolol Glucuronide diffusion extracellular to periplasm
   Propranolol Glucuronide [extracellular space] <-> Propranolol Glucuronide [periplasm]

883. Glucuronate transport in via proton symport Propranolol Glucuronide, periplasmatic
   H+ [periplasm] + Propranolol Glucuronide [periplasm] -> H+ [cytosol] + Propranolol Glucuronide [cytosol]

884. beta-glucuronidase reaction product export Propranolol, periplasmatic
   Propranolol [cytosol] -> Propranolol [periplasm]

885. Propranolol diffusion extracellular to periplasm
   Propranolol [extracellular space] <-> Propranolol [periplasm]

886. L-proline diffusion extracellular to periplasm
   L-proline [extracellular space] <-> L-proline [periplasm]

887. Transport of Proline via Pat4, periplasmatic
   L-proline [periplasm] <-> L-proline [cytosol]

888. L-proline transport via ABC system, periplasmatic
   ATP [cytosol] + H2O [cytosol] + L-proline [periplasm] -> ADP [cytosol] + H+ [cytosol] + phosphate [cytosol] + L-proline [cytosol]

889. L proline transport in via proton symport, periplasmatic
   H+ [periplasm] + L-proline [periplasm] -> H+ [cytosol] + L-proline [cytosol]

890. Na+/Proline-L Symporter, periplasmatic
   Sodium [periplasm] + L-proline [periplasm] -> Sodium [cytosol] + L-proline [cytosol]

891. Paroxetine Mii Glucuronide diffusion extracellular to periplasm
   Paroxetine Mii Glucuronide [extracellular space] <-> Paroxetine Mii Glucuronide [periplasm]

892. Glucuronate transport in via proton symport Paroxetine Mii Glucuronide, periplasmatic
   H+ [periplasm] + Paroxetine Mii Glucuronide [periplasm] -> H+ [cytosol] + Paroxetine Mii Glucuronide [cytosol]

893. beta-glucuronidase reaction product export Paroxetine Mii, periplasmatic
   Paroxetine Mii [cytosol] -> Paroxetine Mii [periplasm]

894. Paroxetine Mii diffusion extracellular to periplasm
   Paroxetine Mii [extracellular space] <-> Paroxetine Mii [periplasm]

895. Paroxetine Mi Glucuronide diffusion extracellular to periplasm
   Paroxetine Mi Glucuronide [extracellular space] <-> Paroxetine Mi Glucuronide [periplasm]

896. Glucuronate transport in via proton symport Paroxetine Mi Glucuronide, periplasmatic
   H+ [periplasm] + Paroxetine Mi Glucuronide [periplasm] -> H+ [cytosol] + Paroxetine Mi Glucuronide [cytosol]

897. beta-glucuronidase reaction product export Paroxetine Mi, periplasmatic
   Paroxetine Mi [cytosol] -> Paroxetine Mi [periplasm]

898. Paroxetine Mi diffusion extracellular to periplasm
   Paroxetine Mi [extracellular space] <-> Paroxetine Mi [periplasm]

899. pitavastatin-glucuronide diffusion extracellular to periplasm
   pitavastatin-glucuronide [extracellular space] <-> pitavastatin-glucuronide [periplasm]

900. Glucuronate transport in via proton symport pitavastatin-glucuronide, periplasmatic
   H+ [periplasm] + pitavastatin-glucuronide [periplasm] -> H+ [cytosol] + pitavastatin-glucuronide [cytosol]

901. beta-glucuronidase reaction product export pitavastatin, periplasmatic
   pitavastatin [cytosol] -> pitavastatin [periplasm]

902. pitavastatin diffusion extracellular to periplasm
   pitavastatin [extracellular space] <-> pitavastatin [periplasm]

903. pravastatin glucuronide diffusion extracellular to periplasm
   pravastatin glucuronide [extracellular space] <-> pravastatin glucuronide [periplasm]

904. Glucuronate transport in via proton symport pravastatin glucuronide, periplasmatic
   H+ [periplasm] + pravastatin glucuronide [periplasm] -> H+ [cytosol] + pravastatin glucuronide [cytosol]

905. beta-glucuronidase reaction product export pravastatin, periplasmatic
   pravastatin [cytosol] -> pravastatin [periplasm]

906. pravastatin diffusion extracellular to periplasm
   pravastatin [extracellular space] <-> pravastatin [periplasm]

907. Pyridoxamine diffusion extracellular to periplasm
   Pyridoxamine [extracellular space] <-> Pyridoxamine [periplasm]

908. Pyridoxamine transport via ECF transporter, periplasmatic
   ATP [cytosol] + H2O [cytosol] + Pyridoxamine [periplasm] -> ADP [cytosol] + H+ [cytosol] + phosphate [cytosol] + Pyridoxamine [cytosol]

909. Pyridoxine diffusion extracellular to periplasm
   Pyridoxine [extracellular space] <-> Pyridoxine [periplasm]

910. Pyridoxine transport via ECF transporter, periplasmatic
   ATP [cytosol] + H2O [cytosol] + Pyridoxine [periplasm] -> ADP [cytosol] + H+ [cytosol] + phosphate [cytosol] + Pyridoxine [cytosol]

911. Pyridoxal diffusion extracellular to periplasm
   Pyridoxal [extracellular space] <-> Pyridoxal [periplasm]

912. Pyridoxal transport via ECF transporter, periplasmatic
   ATP [cytosol] + H2O [cytosol] + Pyridoxal [periplasm] -> ADP [cytosol] + H+ [cytosol] + phosphate [cytosol] + Pyridoxal [cytosol]

913. Lactam N-Glucuronide Of R406 diffusion extracellular to periplasm
   Lactam N-Glucuronide Of R406 [extracellular space] <-> Lactam N-Glucuronide Of R406 [periplasm]

914. Glucuronate transport in via proton symport Lactam N-Glucuronide Of R406, periplasmatic
   H+ [periplasm] + Lactam N-Glucuronide Of R406 [periplasm] -> H+ [cytosol] + Lactam N-Glucuronide Of R406 [cytosol]

915. beta-glucuronidase reaction product export R406, periplasmatic
   R406 [cytosol] -> R406 [periplasm]

916. R406 diffusion extracellular to periplasm
   R406 [extracellular space] <-> R406 [periplasm]

917. Glucuronide R529 diffusion extracellular to periplasm
   Glucuronide R529 [extracellular space] <-> Glucuronide R529 [periplasm]

918. Glucuronate transport in via proton symport Glucuronide R529, periplasmatic
   H+ [periplasm] + Glucuronide R529 [periplasm] -> H+ [cytosol] + Glucuronide R529 [cytosol]

919. beta-glucuronidase reaction product export R529, periplasmatic
   R529 [cytosol] -> R529 [periplasm]

920. R529 diffusion extracellular to periplasm
   R529 [extracellular space] <-> R529 [periplasm]

921. R788 (Fostamatinib) diffusion extracellular to periplasm
   R788 (Fostamatinib) [extracellular space] <-> R788 (Fostamatinib) [periplasm]

922. regorafenib-N-?î?Ö-glucuronide diffusion extracellular to periplasm
   regorafenib-N-ß-glucuronide [extracellular space] <-> regorafenib-N-ß-glucuronide [periplasm]

923. Glucuronate transport in via proton symport regorafenib-glucuronide, periplasmatic
   H+ [periplasm] + regorafenib-N-ß-glucuronide [periplasm] -> H+ [cytosol] + regorafenib-N-ß-glucuronide [cytosol]

924. beta-glucuronidase reaction product export regorafenib, periplasmatic
   Regorafenib [cytosol] -> Regorafenib [periplasm]

925. Regorafenib diffusion extracellular to periplasm
   Regorafenib [extracellular space] <-> Regorafenib [periplasm]

926. Repaglinide Acyl-Beta-D-Glucuronide diffusion extracellular to periplasm
   Repaglinide Acyl-Beta-D-Glucuronide [extracellular space] <-> Repaglinide Acyl-Beta-D-Glucuronide [periplasm]

927. Glucuronate transport in via proton symport Repaglinide Acyl-Beta-D-Glucuronide, periplasmatic
   H+ [periplasm] + Repaglinide Acyl-Beta-D-Glucuronide [periplasm] -> H+ [cytosol] + Repaglinide Acyl-Beta-D-Glucuronide [cytosol]

928. beta-glucuronidase reaction product export Repaglinide, periplasmatic
   Repaglinide [cytosol] -> Repaglinide [periplasm]

929. Repaglinide diffusion extracellular to periplasm
   Repaglinide [extracellular space] <-> Repaglinide [periplasm]

930. Riboflavin diffusion extracellular to periplasm
   Riboflavin [extracellular space] <-> Riboflavin [periplasm]

931. riboflavin transport in via proton symport reversible, periplasmatic
   H+ [periplasm] + Riboflavin [periplasm] <-> H+ [cytosol] + Riboflavin [cytosol]

932. D-ribose diffusion extracellular to periplasm
   D-ribose [extracellular space] <-> D-ribose [periplasm]

933. D-ribose transport via ABC system, periplasmatic, EC 3.6.3.17
   ATP [cytosol] + H2O [cytosol] + D-ribose [periplasm] -> ADP [cytosol] + H+ [cytosol] + phosphate [cytosol] + D-ribose [cytosol]

934. D-ribose transport out via ABC system, periplasmatic
   ATP [cytosol] + H2O [cytosol] + D-ribose [cytosol] -> ADP [cytosol] + H+ [cytosol] + phosphate [cytosol] + D-ribose [periplasm]

935. L-Rhamnose diffusion extracellular to periplasm
   L-Rhamnose [extracellular space] <-> L-Rhamnose [periplasm]

936. L-rhamnose transport via proton symport, periplasmatic
   H+ [periplasm] + L-Rhamnose [periplasm] <-> H+ [cytosol] + L-Rhamnose [cytosol]

937. SKF 104557 Carbamyl Glucuronide diffusion extracellular to periplasm
   SKF 104557 Carbamyl Glucuronide [extracellular space] <-> SKF 104557 Carbamyl Glucuronide [periplasm]

938. Glucuronate transport in via proton symport SKF 104557 Carbamyl Glucuronide, periplasmatic
   H+ [periplasm] + SKF 104557 Carbamyl Glucuronide [periplasm] -> H+ [cytosol] + SKF 104557 Carbamyl Glucuronide [cytosol]

Subsystem: Transport, periplasmatic